Glyoxylate and dicarboxylate metabolism in an organism or community that the file does not name
Subsystem of gimme_output (diCenzo-GC/Tn-Core), a genome-scale metabolic model of an organism or community that the file does not name. It holds 16 reactions and 37 genes.
The model file names no subsystems; reactions are grouped by the subsystem or pathway that their identifiers have in BiGG, VMH, KEGG or MetaCyc, so a group may be only a fragment of its pathway.

1. 3 Hydroxybutanoyl CoA NADP oxidoreductase, EC 1.1.1.36
   NADP + (R)-3-Hydroxybutanoyl-CoA ⇌ H+ + NADPH + Acetoacetyl-CoA  (cytosol)
   Genes: smc03878
   Note: PROTEIN_ASSOCIATION:phbB;KEGG_RID:R01977;PROTEIN_CLASS:1.1.1.36

2. Glycerate NAD oxidoreductase, EC 1.1.1.60
   NAD + Glycerate → H+ + NADH + Tartronate semialdehyde  (cytosol)
   Genes: smc00133 or smc00274 or smb20668 or smb20679
   Note: PROTEIN_ASSOCIATION:(smc00133 or smc00274 or smb20668 or glxR);KEGG_RID:R01745;PROTEIN_CLASS:1.1.1.60 Closed in the default model.

3. hydrogen-peroxide:hydrogen-peroxide oxidoreductase, EC 1.11.1.21, 1.11.1.6
   2 H2O2 → 2 H2O + O2  (cytosol)
   Genes: smb20007 or sma2379 or smc00819
   Note: PROTEIN_ASSOCIATION:(catC or katB or katA);KEGG_RID:R00009;PROTEIN_CLASS:1.11.1.6

4. Glycerate NADP oxidoreductase, EC 1.1.1.60
   NADP + Glycerate → H+ + NADPH + Tartronate semialdehyde  (cytosol)
   Genes: smc00133 or smc00274 or smb20668 or smb20679
   Note: PROTEIN_ASSOCIATION:(smc00133 or smc00274 or smb20668 or glxR);KEGG_RID:R01747;PROTEIN_CLASS:1.1.1.60 Closed in the default model.

5. (3R)-3-Hydroxybutanoyl-CoA hydro-lyase, EC 4.2.1.55
   (R)-3-Hydroxybutanoyl-CoA → H2O + Crotonyl-CoA  (cytosol)
   Genes: sma1408 or smc04398
   Note: PROTEIN_ASSOCIATION:(sma1408 or smc04398);KEGG_RID:R03027;PROTEIN_CLASS:4.2.1.55 Closed in the default model.

6. 10-Formyltetrahydrofolate amidohydrolase, EC 3.5.1.10
   H2O + 10-Formyltetrahydrofolate → H+ + Formate + Tetrahydrofolate  (cytosol)
   Genes: sma2141 or smc03205 or smc04154
   Note: PROTEIN_ASSOCIATION:(purU3 or purU1 or purU);KEGG_RID:R00944;PROTEIN_CLASS:3.5.1.10 Closed in the default model.

7. Formate:NAD+ oxidoreductase, EC 1.17.1.9, 1.2.1.2
   NAD + Formate → CO2 + NADH  (cytosol)
   Genes: smc00609 or sma0007 or sma0478 or smc03085
   Note: PROTEIN_ASSOCIATION:(dmsA or fdoI or sma0478 or fdsC);KEGG_RID:R00519;PROTEIN_CLASS:1.2.1.2 Closed in the default model.

8. Formate:NAD+ oxidoreductase, EC 1.17.1.9, 1.2.1.2
   NAD + Formate → CO2 + NADH  (cytosol)
   Genes: (smc02524 and smc02525 and smc04444 and smc03085 and smc03086) or (sma0002 and sma0005 and sma0007 and sma0009)
   Note: PROTEIN_ASSOCIATION:((fdsG and fdsB and fdsA and fdsC and fdsD) or (fdoG and fdoH and fdoI and fdhE));PROTEIN_CLASS:1.2.1.2 Closed in the default model.

9. glycine synthase, EC 1.4.4.2, 1.8.1.4, 2.1.2.10
   Glycine + NAD + Tetrahydrofolate ⇌ CO2 + NADH + NH3 + 5-10-Methylenetetrahydrofolate  (cytosol)
   Genes: sma2145
   Note: PROTEIN_ASSOCIATION:sma2145;PROTEIN_CLASS:2.7.2.2

10. Hydroxypyruvate ketol-isomerase, EC 5.3.1.22
   Hydroxypyruvate → Tartronate semialdehyde  (cytosol)
   Genes: smb20669 or smb20680
   Note: PROTEIN_ASSOCIATION:(smb20669 or hyi);KEGG_RID:R01394;PROTEIN_CLASS:5.3.1.22 Closed in the default model.

11. Isocitrate glyoxylate-lyase, EC 4.1.3.1
   Isocitrate → Succinate + Glyoxalate  (cytosol)
   Genes: smc00768
   Note: PROTEIN_ASSOCIATION:aceA;KEGG_RID:R00479;PROTEIN_CLASS:4.1.3.1 Closed in the default model.

12. Glyoxylate carboxy-lyase (dimerizing), EC 4.1.1.47
   H+ + 2 Glyoxalate → CO2 + Tartronate semialdehyde  (cytosol)
   Genes: smb20681
   Note: PROTEIN_ASSOCIATION:gcl;KEGG_RID:R00013;PROTEIN_CLASS:4.1.1.47 Closed in the default model.

13. glycolaldehyde:NAD+ oxidoreductase, EC 1.2.1.21
   H2O + NAD + Glycolaldehyde → 2 H+ + NADH + Glycolate  (cytosol)
   Genes: unknown gene
   Note: PROTEIN_ASSOCIATION:Unknown;KEGG_RID:R01333;PROTEIN_CLASS:1.2.1.21

14. Glycolate:NAD+ oxidoreductase, EC 1.1.1.26, 1.1.1.29, 1.1.99.14
   NAD + Glycolate → H+ + NADH + Glyoxalate  (cytosol)
   Genes: smc02849 and (smc00340 or sma2137 or smc02849 or smc01943 or smb20535)
   Note: PROTEIN_ASSOCIATION:(smc02849 and (smc00340 or sma2137 or smc02849 or smc01943 or smb20535));KEGG_RID:R00717;PROTEIN_CLASS:1.1.1.29 Closed in the default model.

15. Glycolate:NADP+ oxidoreductase, EC 1.1.1.26, 1.1.1.79
   NADP + Glycolate → H+ + NADPH + Glyoxalate  (cytosol)
   Genes: smc02849 and (smc00340 or sma2137 or smc02849 or smc01943 or smb20535)
   Note: PROTEIN_ASSOCIATION:(smc02849 and (smc00340 or sma2137 or smc02849 or smc01943 or smb20535));KEGG_RID:R00465;PROTEIN_CLASS:1.1.1.79 Closed in the default model.

16. (S)-2-Hydroxy-acid:oxygen 2-oxidoreductase, EC 1.1.3.15
   O2 + Glycolate → H2O2 + Glyoxalate  (cytosol)
   Genes: smc00832 and smc00833 and smc00926
   Note: PROTEIN_ASSOCIATION:(glcD and glcE and glcF);KEGG_RID:R00475;PROTEIN_CLASS:1.1.3.15